Pathway: Citrate cycle (TCA cycle) - Staphylococcus aureus subsp. aureus SA268 (CA-MRSA)
KEGG pathway saug00020
Organism: Staphylococcus aureus subsp. aureus SA268 (CA-MRSA) (Prokaryotes > Bacteria > Bacilli > Staphylococcus)
The steps and any description are KEGG's general ones. This genome's genes are matched to them by orthology.
Class: Metabolism > Carbohydrate metabolism

[Citrate cycle (TCA cycle, Krebs cycle) (module M00009, complete in this genome)]
1. Acetyl-CoA + Oxaloacetate <=> Citrate. Citrate + CoA <=> Acetyl-CoA + H2O + Oxaloacetate (R00351, EC 2.3.3.5). Catalysed by 2-methylcitrate synthase: citZ (SA268_1643).
2. Citrate <=> Isocitrate. Citrate <=> cis-Aconitate + H2O (R01325, EC 4.2.1.3). Catalysed by aconitate hydratase A / 2-methylisocitrate dehydratase: citB (SA268_1248). Then: Isocitrate <=> cis-Aconitate + H2O (R01900, EC 4.2.1.3). Catalysed by aconitate hydratase A / 2-methylisocitrate dehydratase: citB. Alternatively: Citrate <=> Isocitrate (R01324, EC 4.2.1.3). Catalysed by aconitate hydratase A / 2-methylisocitrate dehydratase: citB.
3. Isocitrate => 2-Oxoglutarate. Isocitrate + NADP+ <=> Oxalosuccinate + NADPH + H+ (R01899, EC 1.1.1.42). Catalysed by isocitrate dehydrogenase: icd (SA268_1642). Then: Oxalosuccinate <=> 2-Oxoglutarate + CO2 (R00268, EC 1.1.1.42). Catalysed by isocitrate dehydrogenase: icd. Alternatively: Isocitrate + NADP+ <=> 2-Oxoglutarate + CO2 + NADPH + H+ (R00267, EC 1.1.1.42). Catalysed by isocitrate dehydrogenase: icd.
4. 2-Oxoglutarate + Enzyme N6-(lipoyl)lysine => [Dihydrolipoyllysine-residue succinyltransferase] S-succinyldihydrolipoyllysine. 2-Oxoglutarate + Thiamin diphosphate <=> 3-Carboxy-1-hydroxypropyl-ThPP + CO2 (R00621, EC 1.2.4.2). Catalysed by 2-oxoglutarate dehydrogenase E1 component: odhA (SA268_1309). Then: 3-Carboxy-1-hydroxypropyl-ThPP + Enzyme N6-(lipoyl)lysine <=> [Dihydrolipoyllysine-residue succinyltransferase] S-succinyldihydrolipoyllysine + Thiamin diphosphate (R03316, EC 1.2.4.2). Catalysed by 2-oxoglutarate dehydrogenase E1 component: odhA. Alternatively: 2-Oxoglutarate + Enzyme N6-(lipoyl)lysine <=> [Dihydrolipoyllysine-residue succinyltransferase] S-succinyldihydrolipoyllysine + CO2 (R01700, EC 1.2.4.2). Catalysed by 2-oxoglutarate dehydrogenase E1 component: odhA.
5. [Dihydrolipoyllysine-residue succinyltransferase] S-succinyldihydrolipoyllysine <=> Succinyl-CoA + Enzyme N6-(dihydrolipoyl)lysine. Succinyl-CoA + Enzyme N6-(dihydrolipoyl)lysine <=> CoA + [Dihydrolipoyllysine-residue succinyltransferase] S-succinyldihydrolipoyllysine (R02570, EC 2.3.1.61). Catalysed by 2-oxoglutarate dehydrogenase E2 component (dihydrolipoamide succinyltransferase): odhB (SA268_1308).
6. Enzyme N6-(dihydrolipoyl)lysine <=> Enzyme N6-(lipoyl)lysine. Enzyme N6-(dihydrolipoyl)lysine + NAD+ <=> Enzyme N6-(lipoyl)lysine + NADH + H+ (R07618, EC 1.8.1.4). Catalysed by dihydrolipoyl dehydrogenase: pdhD (SA268_0984), bfmBC (SA268_1477).
Alternative to steps 4-5: 2-Oxoglutarate <=> Succinyl-CoA. 2 Reduced ferredoxin + Succinyl-CoA + CO2 + 2 H+ <=> 2 Oxidized ferredoxin + 2-Oxoglutarate + CoA (R01197, EC 1.2.7.11, 1.2.7.3). Catalysed by 2-oxoglutarate/2-oxoacid ferredoxin oxidoreductase subunit alpha: SA268_1182; 2-oxoglutarate/2-oxoacid ferredoxin oxidoreductase subunit beta: SA268_1183.
7. Succinyl-CoA <=> Succinate. ATP + Succinate + CoA <=> ADP + Orthophosphate + Succinyl-CoA (R00405, EC 6.2.1.5). Catalysed by succinyl-CoA synthetase alpha subunit: SA268_1138; succinyl-CoA synthetase beta subunit: SA268_1137.
8. Succinate <=> Fumarate. Quinone + Succinate <=> Hydroquinone + Fumarate (R02164, EC 1.3.5.1). Catalysed by succinate dehydrogenase flavoprotein subunit: sdhA (SA268_1037); succinate dehydrogenase iron-sulfur subunit: sdhB (SA268_1038); succinate dehydrogenase cytochrome b subunit: sdhC (SA268_1036).
9. Fumarate <=> (S)-Malate. (S)-Malate <=> Fumarate + H2O (R01082, EC 4.2.1.2). Catalysed by fumarate hydratase, class II: citG (SA268_1848).
10. (S)-Malate => Oxaloacetate. (S)-Malate + Quinone <=> Oxaloacetate + Hydroquinone (R00361, EC 1.1.5.4). Catalysed by malate dehydrogenase (quinone): mqo1 (SA268_2271), mqo2 (SA268_2543).

[Pyruvate oxidation, pyruvate => acetyl-CoA (module M00307, complete in this genome)]
1. Pyruvate + Thiamin diphosphate => 2-(alpha-Hydroxyethyl)thiamine diphosphate. Pyruvate + Thiamin diphosphate <=> 2-(alpha-Hydroxyethyl)thiamine diphosphate + CO2 (R00014, EC 1.2.4.1). Catalysed by pyruvate dehydrogenase E1 component subunit alpha: pdhA (SA268_0981); pyruvate dehydrogenase E1 component subunit beta: pdhB (SA268_0982).
2. 2-(alpha-Hydroxyethyl)thiamine diphosphate + Enzyme N6-(lipoyl)lysine <=> [Dihydrolipoyllysine-residue acetyltransferase] S-acetyldihydrolipoyllysine + Thiamin diphosphate (R03270, EC 1.2.4.1). Catalysed by pyruvate dehydrogenase E1 component subunit alpha: pdhA; pyruvate dehydrogenase E1 component subunit beta: pdhB.
3. [Dihydrolipoyllysine-residue acetyltransferase] S-acetyldihydrolipoyllysine <=> Acetyl-CoA + Enzyme N6-(dihydrolipoyl)lysine. Acetyl-CoA + Enzyme N6-(dihydrolipoyl)lysine <=> CoA + [Dihydrolipoyllysine-residue acetyltransferase] S-acetyldihydrolipoyllysine (R02569, EC 2.3.1.12). Catalysed by pyruvate dehydrogenase E2 component (dihydrolipoyllysine-residue acetyltransferase): pdhC (SA268_0983).
Alternative to steps 1-3: Pyruvate => Acetyl-CoA. Pyruvate + CoA + NAD+ <=> Acetyl-CoA + CO2 + NADH + H+ (R00209, EC 1.2.1.104). Catalysed by pyruvate dehydrogenase E1 component subunit alpha: pdhA; pyruvate dehydrogenase E1 component subunit beta: pdhB; dihydrolipoyl dehydrogenase: pdhD, bfmBC; pyruvate dehydrogenase E2 component (dihydrolipoyllysine-residue acetyltransferase): pdhC. Alternatively: 2 Reduced ferredoxin + Acetyl-CoA + CO2 + 2 H+ <=> 2 Oxidized ferredoxin + Pyruvate + CoA (R01196, EC 1.2.7.11). Catalysed by 2-oxoglutarate/2-oxoacid ferredoxin oxidoreductase subunit alpha: SA268_1182; 2-oxoglutarate/2-oxoacid ferredoxin oxidoreductase subunit beta: SA268_1183.
4. Enzyme N6-(dihydrolipoyl)lysine <=> Enzyme N6-(lipoyl)lysine. Reaction R07618 (pdhD, bfmBC), as in step 6 of module M00009.

[Further reactions]
Oxaloacetate => Phosphoenolpyruvate. ATP + Oxaloacetate <=> ADP + Phosphoenolpyruvate + CO2 (R00341, EC 4.1.1.49). Catalysed by phosphoenolpyruvate carboxykinase (ATP): pckA (SA268_1735).
Pyruvate => Oxaloacetate. ATP + Pyruvate + HCO3- <=> ADP + Orthophosphate + Oxaloacetate (R00344, EC 6.4.1.1). Catalysed by pyruvate carboxylase: SA268_1002.

[Modules complete in this genome]
Citrate cycle, first carbon oxidation, oxaloacetate => 2-oxoglutarate (M00010)
Citrate cycle, second carbon oxidation, 2-oxoglutarate => oxaloacetate (M00011)
Gluconeogenesis, oxaloacetate => fructose-6P (M00003)
Citrate cycle (TCA cycle, Krebs cycle) (M00009)
Pyruvate oxidation, pyruvate => acetyl-CoA (M00307)
